A KEGG organism pathway
Organism: Prevotella sp. oral taxon 299 (Prokaryotes > Bacteria > Bacteroidota > Prevotella)
Genes are placed on KEGG's reference pathway by orthology. The organism may not use every step.

## Reactions
  3-Methyl-2-oxobutanoic acid <=> L-Valine. L-Valine + 2-Oxoglutarate <=> 3-Methyl-2-oxobutanoic acid + L-Glutamate (R01214, EC 2.6.1.42). Catalysed by branched-chain amino acid aminotransferase: HMPREF0669_00454.
  (S)-3-Methyl-2-oxopentanoic acid <=> L-Isoleucine. L-Isoleucine + 2-Oxoglutarate <=> (S)-3-Methyl-2-oxopentanoic acid + L-Glutamate (R02199, EC 2.6.1.42). Catalysed by branched-chain amino acid aminotransferase: HMPREF0669_00454.
  L-Aspartate => 4-Phospho-L-aspartate. ATP + L-Aspartate <=> ADP + 4-Phospho-L-aspartate (R00480, EC 2.7.2.4). Catalysed by aspartate kinase: HMPREF0669_00237.
  4-Phospho-L-aspartate => L-Aspartate 4-semialdehyde. L-Aspartate 4-semialdehyde + Orthophosphate + NADP+ <=> 4-Phospho-L-aspartate + NADPH + H+ (R02291, EC 1.2.1.11). Catalysed by aspartate-semialdehyde dehydrogenase: HMPREF0669_01215.
  Links 2-Oxoglutarate + L-Phenylalanine and L-Glutamate + Phenylpyruvate. L-Phenylalanine + 2-Oxoglutarate <=> Phenylpyruvate + L-Glutamate (R00694, EC 2.6.1.1). Catalysed by aspartate aminotransferase: HMPREF0669_00355, HMPREF0669_01123.
  Links 2-Oxoglutarate + L-Tyrosine and L-Glutamate + 3-(4-Hydroxyphenyl)pyruvate. L-Tyrosine + 2-Oxoglutarate <=> 3-(4-Hydroxyphenyl)pyruvate + L-Glutamate (R00734, EC 2.6.1.1). Catalysed by aspartate aminotransferase: HMPREF0669_00355, HMPREF0669_01123.
  2-Oxoglutarate => Succinyl-CoA. 2 Reduced ferredoxin + Succinyl-CoA + CO2 + 2 H+ <=> 2 Oxidized ferredoxin + 2-Oxoglutarate + CoA (R01197, EC 1.2.7.11, 1.2.7.3). Catalysed by 2-oxoglutarate/2-oxoacid ferredoxin oxidoreductase subunit alpha: HMPREF0669_00570; 2-oxoglutarate/2-oxoacid ferredoxin oxidoreductase subunit beta: HMPREF0669_00569; 2-oxoglutarate ferredoxin oxidoreductase subunit delta: HMPREF0669_00571; 2-oxoglutarate ferredoxin oxidoreductase subunit gamma: HMPREF0669_00568.
  Pyruvate => Acetyl-CoA. 2 Reduced ferredoxin + Acetyl-CoA + CO2 + 2 H+ <=> 2 Oxidized ferredoxin + Pyruvate + CoA (R01196, EC 1.2.7.1, 1.2.7.11). Catalysed by 2-oxoglutarate/2-oxoacid ferredoxin oxidoreductase subunit alpha: HMPREF0669_00570; 2-oxoglutarate/2-oxoacid ferredoxin oxidoreductase subunit beta: HMPREF0669_00569; pyruvate-ferredoxin/flavodoxin oxidoreductase: HMPREF0669_01286.
  Pyruvate => Acetyl-CoA. Pyruvate + CoA + Oxidized flavodoxin <=> Acetyl-CoA + CO2 + Reduced flavodoxin (R10866, EC 1.2.8.1). Catalysed by pyruvate-ferredoxin/flavodoxin oxidoreductase: HMPREF0669_01286.
  2-Oxobutanoate <=> (S)-2-Aminobutanoate. (S)-2-Aminobutanoate + 2-Oxoglutarate <=> 2-Oxobutanoate + L-Glutamate (R10991, EC 2.6.1.42). Catalysed by branched-chain amino acid aminotransferase: HMPREF0669_00454.
  Oxaloacetate <=> L-Aspartate. L-Aspartate + 2-Oxoglutarate <=> Oxaloacetate + L-Glutamate (R00355, EC 2.6.1.1). Catalysed by aspartate aminotransferase: HMPREF0669_00355, HMPREF0669_01123.
  4-Methyl-2-oxopentanoate <=> L-Leucine. L-Leucine + 2-Oxoglutarate <=> 4-Methyl-2-oxopentanoate + L-Glutamate (R01090, EC 2.6.1.42). Catalysed by branched-chain amino acid aminotransferase: HMPREF0669_00454.
  Links 2-Oxo-5-methylthiopentanoic acid and Homomethionine. 2-Oxo-5-methylthiopentanoic acid + L-Amino acid <=> Homomethionine + 2-Oxo acid (R08622, EC 2.6.1.-). Catalysed by branched-chain amino acid aminotransferase: HMPREF0669_00454.
  Links 2-Oxo-6-methylthiohexanoic acid and Dihomomethionine. 2-Oxo-6-methylthiohexanoic acid + L-Amino acid <=> Dihomomethionine + 2-Oxo acid (R08626, EC 2.6.1.-). Catalysed by branched-chain amino acid aminotransferase: HMPREF0669_00454.

This pathway is 2-Oxocarboxylic acid metabolism - Prevotella sp. oral taxon 299.
KEGG pathway pro01210
Class: Pathway map

## Modules complete in this genome
  Pyruvate oxidation, pyruvate => acetyl-CoA (M00307)
